Vitamin B6 metabolism - Salmonella enterica subsp. enterica serovar Agona 24249
KEGG pathway sens00750
Organism: Salmonella enterica subsp. enterica serovar Agona 24249 (Prokaryotes > Bacteria > Enterobacteria > Salmonella)
Derived from the reference map by orthology, which does not show that the pathway is active here.
Class: Metabolism > Metabolism of cofactors and vitamins

Pyridoxal phosphate biosynthesis, erythrose-4P => pyridoxal-P (module M00124, complete in this genome):
1) D-Erythrose 4-phosphate <=> 4-Phospho-D-erythronate. D-Erythrose 4-phosphate + NAD+ + H2O <=> 4-Phospho-D-erythronate + NADH + H+ (R01825, EC 1.2.1.72). Catalysed by D-erythrose 4-phosphate dehydrogenase: gapA (Q786_14870).
2) 4-Phospho-D-erythronate <=> 2-Oxo-3-hydroxy-4-phosphobutanoate. 4-Phospho-D-erythronate + NAD+ <=> 2-Oxo-3-hydroxy-4-phosphobutanoate + NADH + H+ (R04210, EC 1.1.1.290). Catalysed by erythronate-4-phosphate dehydrogenase: Q786_11700.
3) 2-Oxo-3-hydroxy-4-phosphobutanoate <=> O-Phospho-4-hydroxy-L-threonine. O-Phospho-4-hydroxy-L-threonine + 2-Oxoglutarate <=> 2-Oxo-3-hydroxy-4-phosphobutanoate + L-Glutamate (R05085, EC 2.6.1.52). Catalysed by phosphoserine aminotransferase: Q786_04560.
4) O-Phospho-4-hydroxy-L-threonine => 2-Amino-3-oxo-4-phosphonooxybutyrate. O-Phospho-4-hydroxy-L-threonine + NAD+ <=> 2-Amino-3-oxo-4-phosphonooxybutyrate + NADH + H+ (R05681, EC 1.1.1.262). Catalysed by 4-hydroxythreonine-4-phosphate dehydrogenase: pdxA (Q786_00445).
5) 2-Amino-3-oxo-4-phosphonooxybutyrate => 3-Amino-2-oxopropyl phosphate. 2-Amino-3-oxo-4-phosphonooxybutyrate <=> 3-Amino-2-oxopropyl phosphate + CO2 (R07406, EC 1.1.1.262). Catalysed by 4-hydroxythreonine-4-phosphate dehydrogenase: pdxA.
6) 3-Amino-2-oxopropyl phosphate => Pyridoxine phosphate. 3-Amino-2-oxopropyl phosphate + 1-Deoxy-D-xylulose 5-phosphate <=> Pyridoxine phosphate + Orthophosphate + 2 H2O (R05838, EC 2.6.99.2). Catalysed by pyridoxine 5-phosphate synthase: Q786_12760.
7) Pyridoxine phosphate => Pyridoxal phosphate. Pyridoxine phosphate + Oxygen <=> Hydrogen peroxide + Pyridoxal phosphate (R00278, EC 1.4.3.5). Catalysed by pyridoxamine 5'-phosphate oxidase: Q786_08015.

Further reactions:
  O-Phospho-4-hydroxy-L-threonine => 4-Hydroxy-L-threonine. O-Phospho-4-hydroxy-L-threonine + H2O <=> 4-Hydroxy-L-threonine + Orthophosphate (R05086, EC 4.2.3.1). Catalysed by threonine synthase: Q786_00015.
  Pyridoxal => Pyridoxal phosphate. ATP + Pyridoxal <=> ADP + Pyridoxal phosphate (R00174, EC 2.7.1.35). Catalysed by pyridoxine kinase: Q786_08005, pdxK (Q786_12035).
  Pyridoxine <=> Pyridoxal. Pyridoxine + Oxygen <=> Pyridoxal + Hydrogen peroxide (R01711, EC 1.4.3.5). Catalysed by pyridoxamine 5'-phosphate oxidase: Q786_08015.
  Pyridoxine => Pyridoxine phosphate. ATP + Pyridoxine <=> ADP + Pyridoxine phosphate (R01909, EC 2.7.1.35). Catalysed by pyridoxine kinase: Q786_08005, pdxK.
  Pyridoxamine phosphate => Pyridoxal phosphate. Pyridoxamine phosphate + H2O + Oxygen <=> Pyridoxal phosphate + Ammonia + Hydrogen peroxide (R00277, EC 1.4.3.5). Catalysed by pyridoxamine 5'-phosphate oxidase: Q786_08015.
  Pyridoxamine <=> Pyridoxal. Pyridoxamine + H2O + Oxygen <=> Pyridoxal + Ammonia + Hydrogen peroxide (R01710, EC 1.4.3.5). Catalysed by pyridoxamine 5'-phosphate oxidase: Q786_08015.
  Pyridoxamine => Pyridoxamine phosphate. ATP + Pyridoxamine <=> ADP + Pyridoxamine phosphate (R02493, EC 2.7.1.35). Catalysed by pyridoxine kinase: Q786_08005, pdxK.

Modules complete in this genome:
  Pyridoxal phosphate biosynthesis, erythrose-4P => pyridoxal-P (M00124)
